Fatty acid elongation in Brevibacterium linens
Subsystem of KBase model GCF_001606005.1, a genome-scale metabolic model of Brevibacterium linens. It holds 18 reactions and 23 genes.
The model file names no subsystems; reactions are grouped by the subsystem or pathway that their identifiers have in BiGG, VMH, KEGG or MetaCyc, so a group may be only a fragment of its pathway.

reaction | equation | compartment | EC | gene rule | PMID
rxn03239_c0: (S)-3-Hydroxyhexadecanoyl-CoA:NAD+ oxidoreductase | NAD + (S)-3-Hydroxyhexadecanoyl-CoA ⇌ NADH + H+ + 3-Oxopalmitoyl-CoA | cytosol | 1.1.1.211, 1.1.1.35 | A2T55_RS09125 and A2T55_RS05090 and A2T55_RS08570 and A2T55_RS03310 and A2T55_RS16210 and A2T55_RS14490 | -
rxn02804_c0: myristoyl-CoA:acetylCoA C-myristoyltransferase | Acetyl-CoA + Myristoyl-CoA ⇌ CoA + 3-Oxopalmitoyl-CoA | cytosol | 2.3.1.155, 2.3.1.16 | A2T55_RS10810 and A2T55_RS05085 and A2T55_RS09425 and A2T55_RS01445 and A2T55_RS01530 and A2T55_RS11010 and A2T55_RS03290 and A2T55_RS08250 | -
rxn03248_c0: Hexanoyl-CoA:acetyl-CoA C-acyltransferase | Acetyl-CoA + Hexanoyl-CoA ⇌ CoA + 3-Oxooctanoyl-CoA | cytosol | 2.3.1.16 | A2T55_RS10810 and A2T55_RS05085 and A2T55_RS09425 and A2T55_RS01445 and A2T55_RS01530 and A2T55_RS11010 and A2T55_RS03290 and A2T55_RS08250 | -
rxn03246_c0: (S)-Hydroxyoctanoyl-CoA:NAD+ oxidoreductase | NAD + (S)-Hydroxyoctanoyl-CoA ⇌ NADH + H+ + 3-Oxooctanoyl-CoA | cytosol | 1.1.1.211, 1.1.1.35 | A2T55_RS09125 and A2T55_RS05090 and A2T55_RS08570 and A2T55_RS03310 and A2T55_RS16210 and A2T55_RS14490 | -
rxn03245_c0: (S)-Hydroxydecanoyl-CoA hydro-lyase | (S)-Hydroxydecanoyl-CoA ⇌ H2O + (2E)-Decenoyl-CoA | cytosol | 4.2.1.17, 4.2.1.74 | A2T55_RS16525 and A2T55_RS03330 and A2T55_RS14330 and A2T55_RS01460 and A2T55_RS15860 and A2T55_RS03300 and A2T55_RS14510 and A2T55_RS05435 | -
rxn02911_c0: (S)-3-Hydroxydodecanoyl-CoA hydro-lyase | (S)-3-Hydroxydodecanoyl-CoA ⇌ H2O + (2E)-Dodecenoyl-CoA | cytosol | 4.2.1.17, 4.2.1.74 | A2T55_RS14330 and A2T55_RS03330 and A2T55_RS16525 and A2T55_RS01460 and A2T55_RS15860 and A2T55_RS03300 and A2T55_RS14510 and A2T55_RS05435 | -
rxn06777_c0: (S)-3-Hydroxytetradecanoyl-CoA:NAD+ oxidoreductase | NAD + (S)-3-Hydroxytetradecanoyl-CoA ⇌ NADH + H+ + 3-Oxotetradecanoyl-CoA | cytosol | 1.1.1.211, 1.1.1.35 | A2T55_RS09125 and A2T55_RS05090 and A2T55_RS08570 and A2T55_RS03310 and A2T55_RS16210 and A2T55_RS14490 | -
rxn06510_c0: Lauroyl-CoA:acetyl-CoA C-acyltransferase | Acetyl-CoA + Lauroyl-CoA ⇌ CoA + 3-Oxotetradecanoyl-CoA | cytosol | 2.3.1.16 | A2T55_RS10810 and A2T55_RS05085 and A2T55_RS09425 and A2T55_RS01445 and A2T55_RS01530 and A2T55_RS11010 and A2T55_RS03290 and A2T55_RS08250 | -
rxn03240_c0: (S)-3-Hydroxyhexadecanoyl-CoA hydro-lyase | (S)-3-Hydroxyhexadecanoyl-CoA ⇌ H2O + (2E)-Hexadecenoyl-CoA | cytosol | 4.2.1.17, 4.2.1.74 | A2T55_RS14330 and A2T55_RS03330 and A2T55_RS16525 and A2T55_RS01460 and A2T55_RS15860 and A2T55_RS03300 and A2T55_RS14510 and A2T55_RS05435 | -
rxn03244_c0: (S)-Hydroxydecanoyl-CoA:NAD+ oxidoreductase | NAD + (S)-Hydroxydecanoyl-CoA ⇌ NADH + H+ + 3-Oxodecanoyl-CoA | cytosol | 1.1.1.211, 1.1.1.35 | A2T55_RS09125 and A2T55_RS05090 and A2T55_RS08570 and A2T55_RS03310 and A2T55_RS16210 and A2T55_RS14490 | -
rxn02680_c0: Octanoyl-CoA:acetyl-CoA C-acyltransferase | Acetyl-CoA + Octanoyl-CoA ⇌ CoA + 3-Oxodecanoyl-CoA | cytosol | 2.3.1.16 | A2T55_RS10810 and A2T55_RS05085 and A2T55_RS09425 and A2T55_RS01445 and A2T55_RS01530 and A2T55_RS11010 and A2T55_RS03290 and A2T55_RS08250 | -
rxn03247_c0: (S)-Hydroxyoctanoyl-CoA hydro-lyase | (S)-Hydroxyoctanoyl-CoA ⇌ H2O + (2E)-Octenoyl-CoA | cytosol | 4.2.1.17, 4.2.1.74 | A2T55_RS16525 and A2T55_RS03330 and A2T55_RS14330 and A2T55_RS01460 and A2T55_RS15860 and A2T55_RS03300 and A2T55_RS14510 and A2T55_RS05435 | -
rxn03243_c0: Decanoyl-CoA:acetyl-CoA C-acyltransferase | Acetyl-CoA + Decanoyl-CoA ⇌ CoA + 3-Oxododecanoyl-CoA | cytosol | 2.3.1.16 | A2T55_RS10810 and A2T55_RS05085 and A2T55_RS09425 and A2T55_RS01445 and A2T55_RS01530 and A2T55_RS11010 and A2T55_RS03290 and A2T55_RS08250 | -
rxn03242_c0: (S)-3-Hydroxydodecanoyl-CoA:NAD+ oxidoreductase | NAD + (S)-3-Hydroxydodecanoyl-CoA ⇌ NADH + H+ + 3-Oxododecanoyl-CoA | cytosol | 1.1.1.211, 1.1.1.35 | A2T55_RS16210 and A2T55_RS09125 and A2T55_RS05090 and A2T55_RS08570 and A2T55_RS03310 and A2T55_RS14490 | -
rxn03249_c0: (S)-Hydroxyhexanoyl-CoA:NAD+ oxidoreductase | NAD + (S)-Hydroxyhexanoyl-CoA ⇌ NADH + H+ + 3-Oxohexanoyl-CoA | cytosol | 1.1.1.211, 1.1.1.35 | A2T55_RS09125 and A2T55_RS05090 and A2T55_RS08570 and A2T55_RS03310 and A2T55_RS16210 and A2T55_RS14490 | -
rxn00874_c0: butanoyl-CoA:acetyl-CoA C-butanoyltransferase | Acetyl-CoA + Butyryl-CoA ⇌ CoA + 3-Oxohexanoyl-CoA | cytosol | 2.3.1.16, 2.3.1.9 | (A2T55_RS10810 and A2T55_RS05085 and A2T55_RS09425 and A2T55_RS01445 and A2T55_RS01530 and A2T55_RS11010 and A2T55_RS03290 and A2T55_RS08250) or (A2T55_RS10810 and A2T55_RS05085 and A2T55_RS09425 and A2T55_RS01445 and A2T55_RS03290 and A2T55_RS02190 and A2T55_RS08250) | -
rxn03241_c0: (S)-3-Hydroxytetradecanoyl-CoA hydro-lyase | (S)-3-Hydroxytetradecanoyl-CoA ⇌ H2O + (2E)-Tetradecenoyl-CoA | cytosol | 4.2.1.17, 4.2.1.74 | A2T55_RS14330 and A2T55_RS03330 and A2T55_RS16525 and A2T55_RS01460 and A2T55_RS15860 and A2T55_RS03300 and A2T55_RS14510 and A2T55_RS05435 | -
rxn03250_c0: (S)-Hydroxyhexanoyl-CoA hydro-lyase | (S)-Hydroxyhexanoyl-CoA → H2O + (2E)-Hexenoyl-CoA | cytosol | 4.2.1.-, 4.2.1.17, 4.2.1.74 | - | -

Genes: A2T55_RS09125, A2T55_RS05090, A2T55_RS08570, A2T55_RS03310, A2T55_RS16210, A2T55_RS14490, A2T55_RS10810, A2T55_RS05085, A2T55_RS09425, A2T55_RS01445, A2T55_RS01530, A2T55_RS11010, A2T55_RS03290, A2T55_RS08250, A2T55_RS16525, A2T55_RS03330, A2T55_RS14330, A2T55_RS01460, A2T55_RS15860, A2T55_RS03300, A2T55_RS14510, A2T55_RS05435, A2T55_RS02190